One subsystem of filtered-Reactions.tbl (DriesClose/Validation-PaRMMoSaHN), a genome-scale metabolic model of an organism or community that the file does not name: 6 reactions and 2 genes.

- H2O + NAD → 2 H+ + AMP + Nicotinamide ribonucleotide in the cytosol. NAD+ phosphohydrolase (EC 3.6.1.23, 3.6.1.9, 3.6.1.19), encoded by BPNJPA_14830.
- ATP + Nicotinamide ribonucleotide ⇌ NAD + PPi in the cytosol. ATP:nicotinamide-nucleotide adenylyltransferase (EC 2.7.7.18), no gene assigned.
- NH3 + ATP + Deamido-NAD → 2 H+ + NAD + AMP + PPi in the cytosol. deamido-NAD+:ammonia ligase (AMP-forming) (EC 6.3.5.1), encoded by BPNJPA_10820.
- H2O + ATP + L-Glutamine + Deamido-NAD → 2 H+ + NAD + L-Glutamate + AMP + PPi in the cytosol. Deamido-NAD+:L-glutamine amido-ligase (AMP-forming) (EC 6.3.5.1), encoded by BPNJPA_10820.
- H2O + Deamido-NAD → 2 H+ + AMP + Nicotinate ribonucleotide in the cytosol. Deamino-NAD+ nucleotidohydrolase (EC 3.6.1.23, 3.6.1.9, 3.6.1.19), encoded by BPNJPA_14830.
- ATP + Nicotinate ribonucleotide ⇌ PPi + Deamido-NAD in the cytosol. ATP:nicotinamide-nucleotide adenylyltransferase (EC 2.7.7.18), no gene assigned.

Genes: BPNJPA_14830, BPNJPA_10820

Subsystem: NAD salvage pathway II (PNC IV cycle)